AGORA2 Escherichia coli KTE128: Purine catabolism
Organism: Escherichia coli KTE128
17 reactions and 24 genes.

1. 5aizc decarboxylase (5AIZCDC), EC 4.1.1.21
   5-amino-1-(5-phospho-D-ribosyl)imidazole-4-carboxylate + H+ => 5-amino-1-(5-phospho-D-ribosyl)imidazole + CO2  (cytosol)
   Genes: (WIQ_RS20425 and WIQ_RS20430) or WIQ_RS20430 or WIQ_RS20425
   MetaNetX MNXR81638

2. 5-Hydroxyisourate amidohydrolase (5HISAH)
   5-Hydroxyisourate + H2O <=> 5-Hydroxy-2-oxo-4-ureido-2,5-dihydro-1H-imidazole-5-carboxylate + H+  (cytosol)
   Genes: WIQ_RS17680 or WP_000126528.1

3. Adenosine Deaminase (ADA), EC 3.5.4.4
   Adenosine + H2O + H+ => Inosine + Ammonium  (cytosol)
   Genes: WIQ_RS14915 or WP_000567490.1
   Rhea 24411; KEGG R01560; MetaNetX MNXR95432

4. Purine-Nucleoside Phosphorylase (Inosine) (PUNP5), EC 2.4.2.1, 2.4.2.15
   Inosine + phosphate <=> Hypoxanthine + alpha-D-Ribose 1-phosphate  (cytosol)
   Genes: WIQ_RS23515 or WP_000224877.1
   Rhea 27649; KEGG R01863; MetaNetX MNXR103347

5. Purine-Nucleoside Phosphorylase (Deoxyinosine) (PUNP6), EC 2.4.2.1, 2.4.2.4
   Deoxyinosine + phosphate <=> 2-Deoxy-D-ribose 1-phosphate + Hypoxanthine  (cytosol)
   Genes: WIQ_RS23515 or WP_000224877.1
   Rhea 27753; KEGG R02748; MetaNetX MNXR103348

6. Purine-Nucleoside Phosphorylase (Deoxyadenosine) (PUNP2), EC 2.4.2.1
   2-deoxyadenosine + phosphate <=> 2-Deoxy-D-ribose 1-phosphate + Adenine  (cytosol)
   Genes: WIQ_RS23515 or WP_000224877.1
   Rhea 27745; KEGG R02557; MetaNetX MNXR103344

7. Purine-Nucleoside Phosphorylase (Deoxyguanosine) (PUNP4), EC 2.4.2.1, 2.4.2.4
   Deoxyguanosine + phosphate <=> 2-Deoxy-D-ribose 1-phosphate + Guanine  (cytosol)
   Genes: WIQ_RS23515 or WP_000224877.1
   Rhea 27741; KEGG R01969; MetaNetX MNXR103346

8. Guanine Deaminase (GUAD), EC 3.5.4.3
   Guanine + H2O + H+ => Ammonium + Xanthine  (cytosol)
   Genes: (WIQ_RS08675 or WP_001377034.1) or (WP_000567490.1 or WIQ_RS14915)
   Rhea 14668; KEGG R01676; MetaNetX MNXR100464

9. Xanthine phosphoribosyltransferase, reversible (XPPTr), EC 2.4.2.22, 2.4.2.8
   Diphosphate + Xanthosine 5-phosphate <=> 5-Phospho-alpha-D-ribose 1-diphosphate + Xanthine  (cytosol)
   Genes: WIQ_RS22760 or WIQ_RS21915 or WP_001291990.1
   MetaNetX MNXR70076

10. Xanthine:NAD+ Oxidoreductase (r0502), EC 1.17.1.4
   H2O + NAD+ + Xanthine => H+ + NADH + Urate  (cytosol)
   Genes: WIQ_RS21855 or (WIQ_RS08755 and WIQ_RS08750 and WIQ_RS08760)
   MetaNetX MNXR5348

11. Purine-Nucleoside Phosphorylase (Guanosine) (PUNP3), EC 2.4.2.1, 2.4.2.15
   Guanosine + phosphate <=> Guanine + alpha-D-Ribose 1-phosphate  (cytosol)
   Genes: WIQ_RS23515 or WP_000224877.1
   Rhea 13236; KEGG R02147; MetaNetX MNXR103345

12. Purine nucleoside:orthophosphate ribosyltransferase (PNSDOPRT)
   Nebularine + phosphate <=> Purine + alpha-D-Ribose 1-phosphate  (cytosol)
   Genes: WP_000224877.1

13. adenosine hydrolase (ADNUC), EC 3.2.2.8
   Adenosine + H2O => Adenine + D-ribose  (cytosol)
   Genes: WIQ_RS12125 or WIQ_RS23265
   MetaNetX MNXR68287

14. allantoinase (ALLTN), EC 3.5.2.5
   Allantoin + H2O => allantoate + H+  (cytosol)
   Genes: WIQ_RS20480
   MetaNetX MNXR81659

15. 5-Nucleotidase (IMP) (NTD11), EC 3.1.3.5, 3.1.3.99
   H2O + IMP => Inosine + phosphate  (cytosol)
   Genes: WIQ_RS03010 or WIQ_RS20645
   Rhea 27721; KEGG R01126; MetaNetX MNXR102030

16. ureidoglycolate dehydrogenase (URDGLYCD), EC 1.1.1.154
   NAD+ + (-)-Ureidoglycolate => H+ + NADH + Oxalureate  (cytosol)
   Genes: (WP_000703947.1 or WIQ_RS20455) or (WP_000703947.1 or WIQ_RS20455)
   MetaNetX MNXR5296

17. (S)-urdglyc[c]:nad[c]P+ oxidoreductase (URDGLYCR), EC 1.1.1.154
   NADP+ + (-)-Ureidoglycolate <=> H+ + NADPH + Oxalureate  (cytosol)
   Genes: (WIQ_RS20455 or WP_000703947.1) or (WIQ_RS20455 or WP_000703947.1)
   MetaNetX MNXR6856